Glycerophospholipid metabolism in Simonsiella muelleri ATCC 29453
Subsystem of 641147.8 (emmamglass/ProbioticsAndWomensHealth), a genome-scale metabolic model of Simonsiella muelleri ATCC 29453. It holds 16 reactions and 17 genes.
The model file names no subsystems; reactions are grouped by the subsystem or pathway that their identifiers have in BiGG, VMH, KEGG or MetaCyc, so a group may be only a fragment of its pathway.
Gene identifiers with a prefix, such as smur:BWP33_05485, appear to be sequence matches in KEGG and can belong to other species.

1. Phsophatidyl-L-serine carboxy-lyase, EC 4.1.1.65
   ps_BS + H+ ⇌ Phosphatidylethanolamine + CO2  (cytosol)
   Genes: smur:BWP33_05485 or nwe:SAMEA3174300_1364 or lwl:FHG68_12300

2. Phosphatidylethanolamine 2-acylhydrolase, EC 3.1.1.4
   H2O + Phosphatidylethanolamine ⇌ L-2-Lysophosphatidylethanolamine + Carboxylic acid + H+  (cytosol)
   Genes: smur:BWP33_09920

3. Phosphatidylserine 1-acylhydrolase, EC 3.1.1.32
   H2O + ps_BS ⇌ 2-Acyl-sn-glycero-3-phosphoserine + Carboxylic acid + H+  (cytosol)
   Genes: smur:BWP33_09920

4. Phosphatidylethanolamine 1-acylhydrolase, EC 3.1.1.32
   H2O + Phosphatidylethanolamine ⇌ L-1-Lysophosphatidylethanolamine + Carboxylic acid + H+  (cytosol)
   Genes: smur:BWP33_09920

5. CDPethanolamine:1,2-diacylglycerol ethanolaminephosphotransferase, EC 2.7.8.1
   CDPethanolamine + 1,2-Diacyl-sn-glycerol ⇌ CMP + H+ + Phosphatidylethanolamine  (cytosol)

6. CTP:phosphatidate cytidyltransferase, EC 2.7.7.41
   1,2-diacyl-sn-glycerol 3-phosphate + CTP ⇌ PPi + CDP-diacylglycerol  (cytosol)
   Genes: smur:BWP33_11060 or smur:BWP33_03185 or ppud:DW66_4891

7. Cdp-Diacylglycerol:Phosphatidylglycerol 3-Phosphatidyltransferase, EC 2.7.8.-
   CDP-diacylglycerol + Phosphatidylglycerol ⇌ CMP + Cardiolipin + H+  (cytosol)
   Genes: smur:BWP33_00480

8. cardiolipin synthase, EC 2.7.8.-
   2 Phosphatidylglycerol ⇌ Glycerol + Cardiolipin  (cytosol)
   Genes: xph:XppCFBP6546_13635 or poa:CW731_04880

9. CDPdiacylglycerol:sn-glycerol-3-phosphate 3-phosphatidyltransferase, EC 2.7.8.5
   Glycerol-3-phosphate + CDP-diacylglycerol ⇌ CMP + H+ + Phosphatidylglycerophosphate  (cytosol)
   Genes: smur:BWP33_05520

10. Phosphatidylglycerophosphate phosphohydrolase, EC 3.1.3.27
   Phosphatidylglycerophosphate + H2O ⇌ Phosphate + Phosphatidylglycerol  (cytosol)
   Genes: smur:BWP33_05830 or smur:BWP33_02505 or smur:BWP33_00160 or smur:BWP33_00695

11. 1.1.1.8-RXN, EC 1.1.1.94
   NAD + Glycerol-3-phosphate ⇌ Glycerone-phosphate + NADH + H+  (cytosol)
   Genes: smur:BWP33_00720

12. Glycerol-3-Phosphate Dehydrogenase (Nad(P)+)-(Nadp), EC 1.1.1.94
   NADP + Glycerol-3-phosphate ⇌ NADPH + H+ + Glycerone-phosphate  (cytosol)
   Genes: smur:BWP33_00720

13. RXN-6841, EC 1.1.5.3, 1.1.99.5
   FAD + Glycerol-3-phosphate ⇌ Glycerone-phosphate + FADH2  (cytosol)
   Genes: smur:BWP33_05315

14. Phosphatidylcholine 2-acylhydrolase, EC 3.1.1.4
   Lecithin + H2O ⇌ 2-Lysolecithin + H+ + Fatty acid  (cytosol)
   Genes: smur:BWP33_09920

15. Phosphatidylcholine 1-acylhydrolase, EC 3.1.1.32
   H2O + Lecithin ⇌ 3-Lysolecithin + H+ + Fatty acid  (cytosol)
   Genes: smur:BWP33_09920

16. CTP:sn-glycerol-3-phosphate cytidylyltransferase, EC 2.7.7.39
   CTP + Glycerol-3-phosphate ⇌ CDPglycerol + PPi  (cytosol)

Genes: xph:XppCFBP6546_13635, poa:CW731_04880, smur:BWP33_00480, smur:BWP33_05485, nwe:SAMEA3174300_1364, lwl:FHG68_12300, smur:BWP33_05830, smur:BWP33_02505, smur:BWP33_00160, smur:BWP33_00695, smur:BWP33_11060, smur:BWP33_03185, ppud:DW66_4891, smur:BWP33_00720, smur:BWP33_05520, smur:BWP33_09920, smur:BWP33_05315